Cofactor and Prosthetic Group Metabolism in an organism or community that the file does not name
Subsystem of SRR9220420.asm1 (Gibbons-Lab/2021_microbiome_course_data), a genome-scale metabolic model of an organism or community that the file does not name. It holds 14 reactions and 12 genes.
The model file names no subsystems; reactions are grouped by the subsystem or pathway that their identifiers have in BiGG, VMH, KEGG or MetaCyc, so a group may be only a fragment of its pathway.

1. Aminopyrimidine aminohydrolase
   H2O + Thiamin => 4-Amino-5-hydroxymethyl-2-methylpyrimidine + 4-Methyl-5-(2-hydroxyethyl)-thiazole + H+  (cytosol)

2. Hydroxymethylpyrimidine kinase (ATP)
   4-Amino-5-hydroxymethyl-2-methylpyrimidine + ATP => 4-Amino-2-methyl-5-phosphomethylpyrimidine + ADP + H+  (cytosol)
   Genes: k141_32_66

3. Hydroxyethylthiazole kinase
   4-Methyl-5-(2-hydroxyethyl)-thiazole + ATP => 4-Methyl-5-(2-phosphoethyl)-thiazole + ADP + H+  (cytosol)
   Genes: k141_26_34

4. 4-(cytidine 5'-diphospho)-2-C-methyl-D-erythritol kinase
   4-(cytidine 5'-diphospho)-2-C-methyl-D-erythritol + ATP => 2-phospho-4-(cytidine 5'-diphospho)-2-C-methyl-D-erythritol + ADP + H+  (cytosol)
   Genes: k141_25_56

5. Dephospho-CoA kinase
   ATP + Dephospho-CoA => ADP + CoA + H+  (cytosol)

6. ATP:GTP 3'-diphosphotransferase, EC 2.7.6.5
   ATP + GTP => AMP + Guanosine 3'-diphosphate 5'-triphosphate + H+  (cytosol)
   Genes: k141_52_7

7. NAD kinase
   ATP + NAD+ => ADP + NADP+ + H+  (cytosol)
   Genes: k141_34_58

8. Phosphopantothenate-cysteine ligase
   D-4'-Phosphopantothenate + CTP + L-Cysteine => N-((R)-4-Phosphopantothenoyl)-L-cysteine + CMP + Diphosphate + H+  (cytosol)
   Genes: k141_19_7

9. Pyridoxal kinase
   ATP + Pyridoxal => ADP + Pyridoxal 5'-phosphate + H+  (cytosol)

10. Staphyloferrin A Mediated Iron Acquisition
   Fe2+ + Staphyloferrin A <=> Iron bound extracellular staphyloferrin A  (extracellular space)
   Genes: k141_34_47

11. Staphyloferrin B Mediated Iron Acquisition
   Fe2+ + Staphyloferrin B <=> Iron bound extracellular staphyloferrin B  (extracellular space)
   Genes: k141_34_47

12. Hydrogen peroxide reductase (thioredoxin), EC 1.11.1.15, 1.11.1.16
   Hydrogen peroxide + Reduced thioredoxin => 2 H2O + Oxidized thioredoxin  (cytosol)
   Genes: k141_70_133 or (k141_13_19 and k141_70_133)

13. Thiazole phosphate synthesis
   ATP + L-Cysteine + 1-deoxy-D-xylulose 5-phosphate + L-Tyrosine => 4-Hydroxy-benzyl alcohol + 4-Methyl-5-(2-phosphoethyl)-thiazole + L-Alanine + AMP + CO2 + H2O + Diphosphate + H+  (cytosol)
   Genes: k141_19_10 or k141_32_35

14. Uroporphyrinogen methyltransferase
   2 S-Adenosyl-L-methionine + Uroporphyrinogen III => 2 S-Adenosyl-L-homocysteine + Dihydrosirohydrochlorin + H+  (cytosol)
   Genes: k141_34_36